One subsystem of Generated from BioCyc Pathway/Genome Database (bernardnguyen/RetSynth), a genome-scale metabolic model of an organism or community that the file does not name: 8 reactions and 2 genes.

- beta-amyrin + oxygen + NADPH + H+ → 11alpha-hydroxy-beta-amyrin + H2O + NADP+ in the CCO-CYTOSOL. beta-amyrin monooxygenase (EC 1.14.13.134), encoded by G-14703.
- 11alpha-hydroxy-beta-amyrin + oxygen + NADPH + H+ → 11-oxo-beta-amyrin + 2 H2O + NADP+ in the CCO-CYTOSOL. 11alpha-hydroxy-beta-amyrin dehydrogenase (EC 1.14.13.134), encoded by G-14703.
- 11-oxo-beta-amyrin + NADPH + oxygen + H+ → 30-hydroxy-11-oxo-beta-amyrin + NADP+ + H2O in the CCO-CYTOSOL. RXN-13492, encoded by G-15226.
- 30-hydroxy-11-oxo-beta-amyrin + NADPH + oxygen + H+ → glycyrrhetaldehyde + NADP+ + 2 H2O in the CCO-CYTOSOL. RXN-13493, encoded by G-15226.
- glycyrrhetaldehyde + NADPH + oxygen → glycyrrhetinate + NADP+ + H2O in the CCO-CYTOSOL. RXN-13494, encoded by G-15226.
- beta-amyrin + NADPH + H+ + oxygen → 30-hydroxy-beta-amyrin + NADP+ + H2O in the CCO-CYTOSOL. RXN-13489 (EC 1.14.13.-), encoded by G-15226.
- 30-hydroxy-beta-amyrin + oxygen + NADPH + H+ → 11alpha,30-dihydroxy-beta-amyrin + H2O + NADP+ in the CCO-CYTOSOL. 30-hydroxy-beta-amyrin 11-hydroxylase (EC 1.14.13.-), encoded by G-14703.
- 11alpha,30-dihydroxy-beta-amyrin + NADPH + oxygen + H+ → 30-hydroxy-11-oxo-beta-amyrin + NADP+ + 2 H2O in the CCO-CYTOSOL. RXN-13491 (EC 1.14.19.-), encoded by G-15226.

Subsystem: glycyrrhetinate biosynthesis